One subsystem of 2026.10 (emmamglass/ProbioticsAndWomensHealth), a genome-scale metabolic model of Thermoactinomyces vulgaris: 12 reactions and 26 genes.
The model file names no subsystems; reactions are grouped by the subsystem or pathway that their identifiers have in BiGG, VMH, KEGG or MetaCyc, so a group may be only a fragment of its pathway.
Identifiers like tvu:AB849_002580 are KEGG genes, often of other species, which seem to stand in for this genome's matching genes.

- tetrahydrodipicolinate + H2O + Acetyl-CoA ⇌ L-2-Acetamido-6-oxopimelate + CoA in the cytosol. Acetyl-CoA:L-2,3,4,5-tetrahydrodipicolinate N2-acetyltransferase (EC 2.3.1.89), encoded by tvu:AB849_002580.
- N-Succinyl-L-2,6-diaminopimelate + H2O ⇌ LL-2,6-Diaminopimelate + Succinate in the cytosol. N-Succinyl-LL-2,6-diaminoheptanedioate amidohydrolase (EC 3.5.1.18), encoded by lhw:BSQ49_02210 or tvu:AB849_007335 or bop:AXW83_24960 or lacy:A4V08_35160.
- LL-2,6-Diaminopimelate ⇌ meso-2,6-Diaminopimelate in the cytosol. DAPE (EC 5.1.1.7), encoded by tvu:AB849_009655.
- meso-2,6-Diaminopimelate + ATP + UDP-N-acetylmuramoyl-L-alanyl-D-glutamate → UDP-N-acetylmuramoyl-L-alanyl-D-gamma-glutamyl-meso-2-6-diaminopimelate + ADP + Phosphate + H+ in the cytosol. Udp-N-Acetylmuramoyl-L-Alanyl-D-Glutamate:(L)-Meso-2,6-Diaminoheptanedioate Gamma-Ligase (Adp-Forming) (EC 6.3.2.13), encoded by tvu:AB849_009475.
- Ala-Ala + UDP-N-acetylmuramoyl-L-alanyl-D-gamma-glutamyl-meso-2-6-diaminopimelate + ATP ⇌ UDP-N-acetylmuramoyl-L-alanyl-D-glutamyl-6-carboxy-L-lysyl-D-alanyl- D-alanine + ADP + Phosphate + H+ in the cytosol. UDP-N-acetylmuramoyl-L-alanyl-D-glutamyl-meso-2,6-diaminopimeloyl-D-alanyl-D-alanine synthetase (EC 6.3.2.10, 6.3.2.15), encoded by psyo:PB01_01875 or lgy:T479_09385 or hmo:HM1_1592 or dsf:UWK_01734 or lyb:C3943_19730 or halk:CUU95_12670 or tvu:AB849_009480 or slac:SKTS_14590 or spos:DV702_09960 or tvu:AB849_010925.
- H+ + meso-2,6-Diaminopimelate → CO2 + L-Lysine in the cytosol. DAP-decarboxylase (EC 4.1.1.20), encoded by tvu:AB849_011390.
- N-acetyl-LL-2,6-diaminopimelate + H2O ⇌ LL-2,6-Diaminopimelate + Acetate in the cytosol. N6-Acetyl-LL-2,6-diaminoheptanedioate amidohydrolase (EC 3.5.1.47), encoded by tvu:AB849_002590.
- L-2-Aminoadipate + 2-Oxoglutarate ⇌ 2-Oxoadipate + L-Glutamate in the cytosol. 2-Aminoadipic Aminotransferase (EC 2.6.1.39), encoded by cazo:G3A45_01270 or dai:Desaci_2415 or aoe:Clos_1183 or has:Halsa_2304.
- 2-Oxoglutarate + N-Succinyl-L-2,6-diaminopimelate ⇌ N-Succinyl-L-2-amino-6-oxopimelate + L-Glutamate in the cytosol. N-Succinyl-L-2,6-Diaminoheptanedioate:2-Oxoglutarate Amino-Transferase (EC 2.6.1.17), encoded by tvu:AB849_005705 or tvu:AB849_002585.
- H2O + Succinyl-CoA + tetrahydrodipicolinate ⇌ N-Succinyl-L-2-amino-6-oxopimelate + CoA in the cytosol. Succinyl-Coa:2,3,4,5-Tetrahydropyridine-2,6-Dicarboxylate N-Succinyltransferase (EC 2.3.1.117), no gene assigned.
- NAD + tetrahydrodipicolinate ⇌ Dihydrodipicolinate + NADH + H+ in the cytosol. (S)-2,3,4,5-tetrahydropyridine-2,6-dicarboxylate:NAD(P)+ oxidoreductase (EC 1.3.1.26), encoded by tvu:AB849_011835.
- NADP + tetrahydrodipicolinate ⇌ NADPH + H+ + Dihydrodipicolinate in the cytosol. (S)-2,3,4,5-tetrahydropyridine-2,6-dicarboxylate:NAD(P)+ oxidoreductase (EC 1.3.1.26), encoded by tvu:AB849_011835.

Genes: tvu:AB849_002580, psyo:PB01_01875, lgy:T479_09385, hmo:HM1_1592, dsf:UWK_01734, lyb:C3943_19730, halk:CUU95_12670, tvu:AB849_009480, slac:SKTS_14590, spos:DV702_09960, tvu:AB849_010925, lhw:BSQ49_02210, tvu:AB849_007335, bop:AXW83_24960, lacy:A4V08_35160, cazo:G3A45_01270, dai:Desaci_2415, aoe:Clos_1183, has:Halsa_2304, tvu:AB849_009475, tvu:AB849_009655, tvu:AB849_002590, tvu:AB849_011835, tvu:AB849_011390, tvu:AB849_005705, tvu:AB849_002585

Subsystem: Lysine biosynthesis